One subsystem of AGORA2 Streptococcus pneumoniae GA40563, a genome-scale metabolic model of Streptococcus pneumoniae GA40563, version 2.01: 12 reactions and 10 genes.

1. aspartate kinase, irreversible
   L-aspartate + ATP => 4-Phospho-L-aspartate + ADP  (cytosol)
   Genes: 760806.3.396.peg

2. aspartate-semialdehyde dehydrogenase, EC 1.2.1.11
   L-Aspartate 4-semialdehyde + Nicotinamide adenine dinucleotide phosphate + hydrogenphosphate <=> 4-Phospho-L-aspartate + proton + Nicotinamide adenine dinucleotide phosphate - reduced  (cytosol)
   Genes: 760806.3.963_2.peg

3. Choline sulfate sulfohydrolase, EC 3.1.6.6
   Choline sulfate + Water => Choline + proton + sulfate  (cytosol)
   Genes: CN30_RS11945

4. homoserine dehydrogenase (NADH), EC 1.1.1.3
   L-homoserine + Nicotinamide adenine dinucleotide <=> L-Aspartate 4-semialdehyde + proton + Nicotinamide adenine dinucleotide - reduced  (cytosol)
   Genes: 760806.3.1348.peg

5. homoserine dehydrogenase (NADPH), EC 1.1.1.3
   L-homoserine + Nicotinamide adenine dinucleotide phosphate <=> L-Aspartate 4-semialdehyde + proton + Nicotinamide adenine dinucleotide phosphate - reduced  (cytosol)
   Genes: 760806.3.1348.peg

6. homoserine kinase, EC 2.7.1.39
   ATP + L-homoserine => ADP + proton + O-phosphonato-L-homoserine(2-)  (cytosol)
   Genes: 760806.3.1347_6.peg

7. Threonine Synthase, EC 4.2.3.1
   Water + O-phosphonato-L-homoserine(2-) => hydrogenphosphate + L-threonine  (cytosol)
   Genes: 760806.3.2010.peg

8. L-Threonine Deaminase, EC 4.3.1.19
   L-threonine => 2-Oxobutanoate + Ammonium  (cytosol)
   Genes: 760806.3.429_3.peg

9. 3-Phospho-D-glycerateNAD+ 2-oxidoreductase, EC 1.1.1.95
   3-Phospho-D-glycerate + Nicotinamide adenine dinucleotide <=> 3-phosphonatooxypyruvate(3-) + proton + Nicotinamide adenine dinucleotide - reduced  (cytosol)

10. Phosphoserine Transaminase, EC 2.6.1.52
   3-phosphonatooxypyruvate(3-) + L-glutamate => 2-Oxoglutarate + O-Phospho-L-serine  (cytosol)

11. Phosphoserine Phosphatase (L-Serine), EC 3.1.3.3
   Water + O-Phospho-L-serine => hydrogenphosphate + L-serine  (cytosol)
   Genes: 760806.3.1069_4.peg or 760806.3.1070_4.peg

12. Glycine Hydroxymethyltransferase, Reversible, EC 2.1.2.1
   L-serine + 5,6,7,8-Tetrahydrofolate <=> Glycine + Water + 5,10-Methylenetetrahydrofolate  (cytosol)
   Genes: 760806.3.972.peg

Genes: 760806.3.963_2.peg, 760806.3.396.peg, CN30_RS11945, 760806.3.972.peg, 760806.3.1348.peg, 760806.3.1347_6.peg, 760806.3.1069_4.peg, 760806.3.1070_4.peg, 760806.3.429_3.peg, 760806.3.2010.peg

Subsystem: Glycine, serine, alanine, and threonine metabolism